Reactions with no subsystem in Borreliella burgdorferi B31
Subsystem of KBase model GCF_000008685.2, a genome-scale metabolic model of Borreliella burgdorferi B31. It holds 142 reactions and 124 genes.

- ATP + CoA + fa6 => PPi + AMP + fa6coa in the cytosol. FACOAL160(ISO) (EC 6.2.1.3), encoded by BB_0137 and BB_0593.
- fa6coa + 1-isohexadecanoyl-sn-glycerol 3-phosphate => CoA + H+ + 1,2-diisohexadecanoyl-sn-glycerol 3-phosphate in the cytosol. isohexadecanoyl-1-acylglycerol-3-phosphate O-acyltransferase (EC 2.3.1.51), encoded by BB_0037.
- CTP + 1,2-diisohexadecanoyl-sn-glycerol 3-phosphate <=> PPi + H+ + CDP-1,2-diisohexadecanoylglycerol in the cytosol. isohexadecanoyl-phosphatidate cytidylyltransferase (EC 2.7.7.41), encoded by BB_D01 and BB_D001 and BB_Q88 and BB_H02 and BB_Q89.
- Glycerol-3-phosphate + CDP-1,2-diisohexadecanoylglycerol <=> CMP + Diisohexadecanoylphosphatidylglycerophosphate in the cytosol. isohexadecanoyl-CDPdiacylglycerol:sn-glycerol-3-phosphate 3-phosphatidyltransferase (EC 2.7.8.5), encoded by BB_0721.
- => DNA replication in the cytosol. DNA replication, encoded by BB_0344 and BB_0438 and BB_0461 and BB_Q32 and BB_0014 and BB_0765 and BB_0455 and BB_P25 and BB_N25 and BB_O25 and BB_R25 and BB_0579 and BB_0435 and BB_0045 and BB_0552 and BB_0437 and BB_0036 and BB_0436 and BB_0828 and BB_0114 and BB_S25 and BB_0035 and BB_L25 and BB_M25.
- 35.5403 H2O + 40.1102 ATP + 0.00309647 NAD + 0.00309647 NADP + 0.00309647 CoA + 0.00309647 FAD + 0.00309647 Pyridoxal phosphate + 0.00309647 S-Adenosyl-L-methionine + 0.219088 L-Glutamate + 0.00309647 Heme + 0.00309647 Mn2+ + 0.50987 Glycine + 0.00309647 Zn2+ + 0.427934 L-Alanine + 0.135407 GTP + 0.285438 L-Lysine + 0.200831 L-Aspartate + 0.00309647 GSH + 0.00309647 Sulfate + 0.246697 L-Arginine + 0.0841036 CTP + 0.219088 L-Glutamine + 0.179456 L-Serine + 0.00309647 TPP + 0.00309647 Cu2+ + 0.127801 L-Methionine + 0.0908319 UTP + 0.00309647 Ca2+ + 0.0472019 L-Tryptophan + 0.154519 L-Phenylalanine + 0.120677 L-Tyrosine + 0.0761465 L-Cysteine + 0.00309647 Tetrahydrofolate + 0.00309647 Cl- + 0.375389 L-Leucine + 0.0230109 dATP + 0.00309647 Putrescine + 0.0792636 L-Histidine + 0.184355 L-Proline + 0.200831 L-Asparagine + 0.00309647 Co2+ + 0.352233 L-Valine + 0.211073 L-Threonine + 0.00309647 Calomide + 0.00309647 10-Formyltetrahydrofolate + 0.00309647 K+ + 0.00309647 Riboflavin + 0.0090377 dGTP + 0.00309647 Mg + 0.00309647 Spermidine + 0.241799 L-Isoleucine + 0.00309647 5-Methyltetrahydrofolate + 0.0090377 dCTP + 0.0230109 TTP + 0.00309647 Siroheme + 0.0250106 Bactoprenyl diphosphate + 0.00309647 Fe2+ + 0.00309647 fe3 + 0.00309647 ACP + 0.00309647 2-Demethylmenaquinone 8 + 0.0250106 core oligosaccharide lipid A + 0.00309647 Menaquinone 8 + 0.010648 phosphatidylethanolamine dioctadecanoyl + 0.010648 Phosphatidylglycerol dioctadecanoyl + 0.00309647 Ubiquinone-8 + 0.0250106 Peptidoglycan polymer (n subunits) + 0.010648 Diisoheptadecanoylphosphatidylethanolamine + 0.010648 Dianteisoheptadecanoylphosphatidylethanolamine + 0.010648 Diisoheptadecanoylphosphatidylglycerol + 0.010648 Dianteisoheptadecanoylphosphatidylglycerol + 0.010648 Stearoylcardiolipin (B. subtilis) + 0.010648 Isoheptadecanoylcardiolipin (B. subtilis) + 0.010648 Anteisoheptadecanoylcardiolipin (B. subtilis) + Protein biosynthesis + DNA replication + RNA transcription => 40 ADP + 39.9969 Phosphate + 0.484615 PPi + 40 H+ + 0.00309647 Dimethylbenzimidazole + 0.00309647 Cobinamide + Biomass + 0.00309647 apo-ACP + 0.0250106 Peptidoglycan polymer (n-1 subunits) in the cytosol. GramNegativeBiomass auto biomass, no gene assigned.
- Undecaprenyl-diphospho-N-acetylmuramoyl--N-acetylglucosamine-L-ala-D-glu-meso-2-6-diaminopimeloyl-D-ala-D-ala + Peptidoglycan polymer (n-1 subunits) <=> Bactoprenyl diphosphate + Peptidoglycan polymer (n subunits) in the cytosol. Peptidoglycan subunit synthesis, encoded by BB_0732.
- H2O + gly-asp-L <=> Glycine + L-Aspartate in the cytosol. aminopeptidase (EC 3.4.13.18), encoded by BB_0105 or BB_0608.
- H2O + Gly-Phe <=> Glycine + L-Phenylalanine in the cytosol. Gly-Phe aminopeptidase (EC 3.4.11.2), encoded by BB_0105 or BB_0608.
- H2O + L-alanylglycine <=> Glycine + L-Alanine in the cytosol. aminopeptidase (EC 3.4.13.18), encoded by BB_0105 or BB_0608.
- H2O + Gly-Tyr <=> Glycine + L-Tyrosine in the cytosol. Gly-Try aminopeptidase (EC 3.4.11.2), encoded by BB_0105 or BB_0608.
- H2O + Gly-Gln <=> Glycine + L-Glutamine in the cytosol. aminopeptidase (EC 3.4.13.18), encoded by BB_0105 or BB_0608.
- H2O + Gly-Cys <=> Glycine + L-Cysteine in the cytosol. Gly-Cys aminopeptidase (EC 3.4.11.2), encoded by BB_0105 or BB_0608.
- H2O + gly-glu-L <=> L-Glutamate + Glycine in the cytosol. methionyl aminopeptidase, encoded by BB_0105 or BB_0608.
- H2O + ala-L-glu-L <=> L-Glutamate + L-Alanine in the cytosol. methionyl aminopeptidase, encoded by BB_0105 or BB_0608.
- H2O + ala-L-Thr-L <=> L-Alanine + L-Threonine in the cytosol. methionyl aminopeptidase, encoded by BB_0105 or BB_0608.
- H2O + Ala-Gln <=> L-Alanine + L-Glutamine in the cytosol. aminopeptidase (EC 3.4.13.18), encoded by BB_0105 or BB_0608.
- H2O + ala-L-asp-L <=> L-Alanine + L-Aspartate in the cytosol. aminopeptidase (EC 3.4.13.18), encoded by BB_0105 or BB_0608.
- H2O + Ala-His <=> L-Alanine + L-Histidine in the cytosol. aminopeptidase (EC 3.4.13.18), encoded by BB_0105 or BB_0608.
- H2O + H+ + met-L-ala-L <=> L-Alanine + L-Methionine in the cytosol. methionyl aminopeptidase, encoded by BB_0105 or BB_0608.
- Acetyl-CoA + L-Alanine => CoA + 2-Amino-4-oxopentanoate in the cytosol. rxn00281 (EC 2.3.1.-), no gene assigned.
- H2O + Gly-Met <=> Glycine + L-Methionine in the cytosol. aminopeptidase (EC 3.4.13.18), encoded by BB_0105 or BB_0608.
- H2O + Gly-Leu <=> Glycine + L-Leucine in the cytosol. Gly-Leu aminopeptidase (EC 3.4.11.2), encoded by BB_0105 or BB_0608.
- H2O + gly-asn-L <=> Glycine + L-Asparagine in the cytosol. methionyl aminopeptidase, encoded by BB_0105 or BB_0608.
- NADH + Acetate + Glycine + 2 H+ => H2O + NAD + L-Threonine in the cytosol. Threonine dehydrogenase, no gene assigned.
- NAD + TTP <=> NADP + H+ + dTDP in the cytosol. NAD kinase (dTTP) (EC 2.7.1.23), encoded by BB_0311.
- H2O + gly-pro-L => Glycine + L-Proline in the cytosol. methionyl aminopeptidase, encoded by BB_0105 or BB_0608.
- ATP + CoA + fa4 => PPi + AMP + fa4coa in the cytosol. FACOAL150(anteiso) (EC 6.2.1.3), encoded by BB_0137 and BB_0593.
- fa4coa + 1-anteisopentadecanoyl-sn-glycerol 3-phosphate => CoA + H+ + 1,2-dianteisopentadecanoyl-sn-glycerol 3-phosphate in the cytosol. anteisopentadecanoyl-1-acylglycerol-3-phosphate O-acyltransferase (EC 2.3.1.51), encoded by BB_0037.
- CTP + 1,2-dianteisopentadecanoyl-sn-glycerol 3-phosphate <=> PPi + H+ + CDP-1,2-dianteisopentadecanoylglycerol in the cytosol. anteisopentadecanoyl-phosphatidate cytidylyltransferase (EC 2.7.7.41), encoded by BB_D01 and BB_D001 and BB_Q88 and BB_H02 and BB_Q89.
- Glycerol-3-phosphate + CDP-1,2-dianteisopentadecanoylglycerol <=> CMP + Dianteisopentadecanoylphosphatidylglycerophosphate in the cytosol. anteisopentadecanoyl-CDPdiacylglycerol:sn-glycerol-3-phosphate 3-phosphatidyltransferase (EC 2.7.8.5), encoded by BB_0721.
- H+ + strcoa + 1-octadecanoyl-sn-glycerol 3-phosphate => CoA + 1,2-dioctadecanoyl-sn-glycerol 3-phosphate in the cytosol. stearoyl-1-acylglycerol-3-phosphate O-acyltransferase (EC 2.3.1.51), encoded by BB_0037.
- => RNA transcription in the cytosol. RNA transcription, encoded by BB_0388 and BB_0740 and BB_0800 and BB_0698 and BB_0706 and BB_0712 and BB_0389 and BB_0705 and BB_0441 and BB_0502.
- H2O + Ala-Leu => L-Alanine + L-Leucine in the cytosol. aminopeptidase (EC 3.4.13.18), encoded by BB_0105 or BB_0608.
- ATP + CoA + fa12 => PPi + AMP + fa12coa in the cytosol. FACOAL170(anteiso) (EC 6.2.1.3), encoded by BB_0137 and BB_0593.
- fa12coa + 1-anteisoheptadecanoyl-sn-glycerol 3-phosphate => CoA + H+ + 1,2-dianteisoheptadecanoyl-sn-glycerol 3-phosphate in the cytosol. anteisoheptadecanoyl-1-acylglycerol-3-phosphate O-acyltransferase (EC 2.3.1.51), encoded by BB_0037.
- CTP + 1,2-dianteisoheptadecanoyl-sn-glycerol 3-phosphate <=> PPi + H+ + CDP-1,2-dianteisoheptadecanoylglycerol in the cytosol. anteisoheptadecanoyl-phosphatidate cytidylyltransferase (EC 2.7.7.41), encoded by BB_D01 and BB_D001 and BB_Q88 and BB_H02 and BB_Q89.
- Glycerol-3-phosphate + CDP-1,2-dianteisoheptadecanoylglycerol <=> CMP + Dianteisoheptadecanoylphosphatidylglycerophosphate in the cytosol. anteisoheptadecanoyl-CDPdiacylglycerol:sn-glycerol-3-phosphate 3-phosphatidyltransferase (EC 2.7.8.5), encoded by BB_0721.
- H2O + Dianteisoheptadecanoylphosphatidylglycerophosphate => Phosphate + H+ + Dianteisoheptadecanoylphosphatidylglycerol in the cytosol. anteisoheptadecanoyl-Phosphatidylglycerophosphate phosphohydrolase (EC 3.1.3.27), no gene assigned.
- 2 Dianteisoheptadecanoylphosphatidylglycerol => Glycerol + Anteisoheptadecanoylcardiolipin (B. subtilis) in the cytosol. anteisoheptadecanoyl-cardiolipin synthase, no gene assigned.
- L-Serine + CDP-1,2-dianteisoheptadecanoylglycerol => CMP + 2 H+ + Dianteisoheptadecanoylphosphatidylserine in the cytosol. anteisoheptadecanoyl-CDPdiacylglycerol-serine O-phosphatidyltransferase (EC 2.7.8.8), no gene assigned.
- 2 H+ + Dianteisoheptadecanoylphosphatidylserine => CO2 + Dianteisoheptadecanoylphosphatidylethanolamine in the cytosol. anteisoheptadecanoyl-phosphatidylserine decarboxylase (EC 4.1.1.65), no gene assigned.
- Glycerol-3-phosphate + fa12coa => CoA + 1-anteisoheptadecanoyl-sn-glycerol 3-phosphate in the cytosol. anteisoheptadecanoyl-glycerol-3-phosphate O-acyltransferase (EC 2.3.1.15), no gene assigned.
- => Protein biosynthesis in the cytosol. Protein biosynthesis, encoded by BB_0497 and BB_0478 and BB_0482 and BB_0513 and BB_0483 and BB_0499 and BB_0720 and BB_0486 and BB_0343 and BB_0477 and BB_0496 and BB_0391 and BB_0778 and BB_0503 and BB_0493 and BB_0446 and BB_0699 and BB_0494 and BB_0188 and BB_0485 and BB_0587 and BB_0788 and BB_0490 and BB_0372 and BB_0339 and BB_0226 and BB_0135 and BB_0396 and BB_0390 and BB_0500 and BB_0501 and BB_0338 and BB_0387 and BB_0229 and BB_0251 and BB_0112 and BB_0005 and BB_0113 and BB_0386 and BB_0484 and BB_0615 and BB_0479 and BB_0440 and BB_0101 and BB_0350 and BB_0233 and BB_0220 and BB_0514 and BB_0703 and BB_0481 and BB_0599 and BB_0594 and BB_0392 and BB_0695 and BB_0489 and BB_0804 and BB_0256 and BB_0341 and BB_0115 and BB_0780 and BB_0491 and BB_0738 and BB_0492 and BB_0189 and BB_0495 and BB_0833 and BB_0488 and BB_0370 and BB_0064 and BB_0342 and BB_0487 and BB_0480 and BB_0123.
- H2O + 5-Hydroxyisourate => CO2 + H+ + (R)-Allantoin in the cytosol. rxn04132, no gene assigned. KEGG R06063.
- D-mannose-6-phosphate <=> D-fructose-6-phosphate in the cytosol. D-mannose-6-phosphate aldose-ketose-isomerase (EC 5.3.1.8), encoded by BB_0407. KEGG R00772.
- PPi + D-fructose-6-phosphate <=> Phosphate + H+ + D-fructose-1,6-bisphosphate in the cytosol. diphosphate:D-fructose-6-phosphate 1-phosphotransferase (EC 2.7.1.90), encoded by BB_0727. KEGG R00764.
- D-glucose-6-phosphate <=> D-fructose-6-phosphate in the cytosol. D-glucose-6-phosphate aldose-ketose-isomerase (EC 5.3.1.9), encoded by BB_0730. KEGG R00771.
- ATP + CoA + fa1 => PPi + AMP + fa1coa in the cytosol. FACOAL140(ISO) (EC 6.2.1.3), encoded by BB_0137 and BB_0593.
- fa1coa + 1-isotetradecanoyl-sn-glycerol 3-phosphate => CoA + H+ + 1,2-diisotetradecanoyl-sn-glycerol 3-phosphate in the cytosol. isotetradecanoyl-1-acylglycerol-3-phosphate O-acyltransferase (EC 2.3.1.51), encoded by BB_0037.
- CTP + 1,2-diisotetradecanoyl-sn-glycerol 3-phosphate <=> PPi + H+ + CDP-1,2-diisotetradecanoylglycerol in the cytosol. isotetradecanoyl-phosphatidate cytidylyltransferase (EC 2.7.7.41), encoded by BB_D01 and BB_D001 and BB_Q88 and BB_H02 and BB_Q89.
- Glycerol-3-phosphate + CDP-1,2-diisotetradecanoylglycerol <=> CMP + Diisotetradecanoylphosphatidylglycerophosphate in the cytosol. isotetradecanoyl-CDPdiacylglycerol:sn-glycerol-3-phosphate 3-phosphatidyltransferase (EC 2.7.8.5), encoded by BB_0721.
- ATP + CoA + fa11 => PPi + AMP + fa11coa in the cytosol. FACOAL170(ISO) (EC 6.2.1.3), encoded by BB_0137 and BB_0593.
- fa11coa + 1-isoheptadecanoyl-sn-glycerol 3-phosphate => CoA + H+ + 1,2-diisoheptadecanoyl-sn-glycerol 3-phosphate in the cytosol. isoheptadecanoyl-1-acylglycerol-3-phosphate O-acyltransferase (EC 2.3.1.51), encoded by BB_0037.
- CTP + 1,2-diisoheptadecanoyl-sn-glycerol 3-phosphate <=> PPi + H+ + CDP-1,2-diisoheptadecanoylglycerol in the cytosol. isoheptadecanoyl-phosphatidate cytidylyltransferase (EC 2.7.7.41), encoded by BB_D01 and BB_D001 and BB_Q88 and BB_H02 and BB_Q89.
- Glycerol-3-phosphate + CDP-1,2-diisoheptadecanoylglycerol <=> CMP + Diisoheptadecanoylphosphatidylglycerophosphate in the cytosol. isoheptadecanoyl-CDPdiacylglycerol:sn-glycerol-3-phosphate 3-phosphatidyltransferase (EC 2.7.8.5), encoded by BB_0721.
- H2O + Diisoheptadecanoylphosphatidylglycerophosphate => Phosphate + H+ + Diisoheptadecanoylphosphatidylglycerol in the cytosol. isoheptadecanoyl-Phosphatidylglycerophosphate phosphohydrolase (EC 3.1.3.27), no gene assigned.
- 2 Diisoheptadecanoylphosphatidylglycerol => Glycerol + Isoheptadecanoylcardiolipin (B. subtilis) in the cytosol. isoheptadecanoyl-cardiolipin synthase, no gene assigned.
- L-Serine + CDP-1,2-diisoheptadecanoylglycerol => CMP + 2 H+ + Diisoheptadecanoylphosphatidylserine in the cytosol. isoheptadecanoyl-CDPdiacylglycerol-serine O-phosphatidyltransferase (EC 2.7.8.8), no gene assigned.
- 2 H+ + Diisoheptadecanoylphosphatidylserine => CO2 + Diisoheptadecanoylphosphatidylethanolamine in the cytosol. isoheptadecanoyl-phosphatidylserine decarboxylase (EC 4.1.1.65), no gene assigned.
- Glycerol-3-phosphate + fa11coa => CoA + 1-isoheptadecanoyl-sn-glycerol 3-phosphate in the cytosol. isoheptadecanoyl-glycerol-3-phosphate O-acyltransferase (EC 2.3.1.15), no gene assigned.
- ATP + CoA + fa3 => PPi + AMP + fa3coa in the cytosol. FACOAL150(ISO) (EC 6.2.1.3), encoded by BB_0137 and BB_0593.
- fa3coa + 1-isopentadecanoyl-sn-glycerol 3-phosphate => CoA + H+ + 1,2-diisopentadecanoyl-sn-glycerol 3-phosphate in the cytosol. isopentadecanoyl-1-acylglycerol-3-phosphate O-acyltransferase (EC 2.3.1.51), encoded by BB_0037.
- CTP + 1,2-diisopentadecanoyl-sn-glycerol 3-phosphate <=> PPi + H+ + CDP-1,2-diisopentadecanoylglycerol in the cytosol. isopentadecanoyl-phosphatidate cytidylyltransferase (EC 2.7.7.41), encoded by BB_D01 and BB_D001 and BB_Q88 and BB_H02 and BB_Q89.
- Glycerol-3-phosphate + CDP-1,2-diisopentadecanoylglycerol <=> CMP + Diisopentadecanoylphosphatidylglycerophosphate in the cytosol. isopentadecanoyl-CDPdiacylglycerol:sn-glycerol-3-phosphate 3-phosphatidyltransferase (EC 2.7.8.5), encoded by BB_0721.
- H+ + Myristoyl-CoA + 1-tetradecanoyl-sn-glycerol 3-phosphate => CoA + 1,2-ditetradecanoyl-sn-glycerol 3-phosphate in the cytosol. myristoyl-1-acylglycerol-3-phosphate O-acyltransferase (EC 2.3.1.51), encoded by BB_0037.
- H2O + 5-Hydroxyisourate => CO2 + H+ + Allantoin in the cytosol. rxn04133, no gene assigned. KEGG R06064.
- H2O2 + trdrd => 2 H2O + trdox in the cytosol. hydrogen peroxide reductase (thioredoxin) (EC 1.11.1.-), encoded by BB_0061.
- Palmitoyl-CoA + 1-hexadecanoyl-sn-glycerol 3-phosphate => CoA + 1,2-dihexadecanoyl-sn-glycerol 3-phosphate in the cytosol. palmitoyl-1-acylglycerol-3-phosphate O-acyltransferase (EC 2.3.1.51), encoded by BB_0037.
- H+ + Anthranilate => CO2 + Aniline in the cytosol. 2-Aminobenzoate carboxy-lyase (EC 4.1.1.24), no gene assigned. KEGG R00990.
- CO2 + Aniline => H+ + ABEE in the cytosol. 4-Aminobenzoate carboxy-lyase (EC 4.1.1.24), no gene assigned. KEGG R01860.
- CO2 + Succinate + Uridine => O2 + 2-Oxoglutarate + Deoxyuridine in the cytosol. 2-Deoxyuridine,2-oxoglutarate:oxygen oxidoreductase (2'-hydroxylating) (EC 1.14.11.3), no gene assigned. KEGG R01879.
- 2-Oxoglutarate + H+ + Isochorismate => CO2 + Pyruvate + SHCHC in the cytosol. menaquinone biosynthesis protein-related (EC 2.5.1.64, 4.1.1.71, 4.1.3.-), no gene assigned.
- Pyruvate + D-Arabinose => KDO in the cytosol. 3-deoxy-D-manno-octulosonate D-arabinose-lyase (pyruvate-forming) (EC 4.1.2.23), no gene assigned. KEGG R01576.
- H2O + Adenosine 3-5-bisphosphate => Phosphate + AMP in the cytosol. Adenosine 3',5'-bisphosphate 3'-phosphohydrolase (EC 3.1.3.7), no gene assigned. KEGG R00188.
- NAD + Myristoyl-ACP => NADH + 2 H+ + Tetradecenoyl-ACP in the cytosol. Myristoyl-[acyl-carrier protein] synthase, no gene assigned.
- H2O + Tetradecenoyl-ACP => HMA in the cytosol. (3R)-3-Hydroxypalmitoyl-[acyl-carrier-protein] hydro-lyase, no gene assigned.
- 4-Aminobutanal + 1,3-Propanediamine + FADH2 => H2O + FAD + H+ + Spermidine in the cytosol. Spermidine dehydrogenase, no gene assigned.
- O2 + 2-Octaprenyl-6-methoxyphenol => H2O + 2-Octaprenyl-6-methoxy-1,4-benzoquinone in the cytosol. 2-octaprenyl-6-methoxyphenol hydroxylase, no gene assigned.
- 2 H2O + NADP + H+ + 2 Citrulline + 2 NO => NADPH + 3 O2 + 2 L-Arginine in the cytosol. L-Arginine,NADPH:oxygen oxidoreductase (nitric-oxide-forming) (EC 1.14.13.39), no gene assigned.
- NADH + NH3 + Oxaloacetate + H+ => H2O + NAD + L-Aspartate in the cytosol. L-aspartate:NAD+ oxidoreductase (deaminating) (EC 1.4.1.21), no gene assigned. KEGG R07164.
- 2 Phosphatidylglycerol dioctadecanoyl => Glycerol + Stearoylcardiolipin (B. subtilis) in the cytosol. stearoyl-cardiolipin synthase, no gene assigned.
- Allantoate => H2O + Allantoin in the cytosol. Allantoin amidohydrolase (EC 3.5.2.5), no gene assigned. KEGG R02424.
- 2 Hydantoin-propionate => O2 + 2 H+ + 2 4-Imidazolone-5-propanoate in the cytosol. rxn00050 (EC 1.14.13.-), no gene assigned.
- H2O + NAD + N2 => NADH + H+ + Nitrous oxide in the cytosol. Nitrogen:(NAD) oxidoreductase (N2O-forming) (EC 1.7.99.6), no gene assigned.
- NAD + 4-Hydroxy-benzylalcohol => NADH + H+ + p-Hydroxybenzaldehyde in the cytosol. 4-hydroxy-benzyl-alcohol dehydrogenase, no gene assigned.
- Isopentenyldiphosphate + all-trans-Heptaprenyl diphosphate => PPi + H+ + Farnesylfarnesylgeraniol in the cytosol. rxn12008 (EC 2.5.1.-), no gene assigned. KEGG R05611.
- O2 + 2 2-Octaprenylphenol => 2 2-Octaprenyl-6-hydroxyphenol in the cytosol. 2-octaprenylphenol hydroxylase, no gene assigned.
- Malonyl-acyl-carrierprotein- + 10-methyl-dodecanoyl-ACP => CO2 + ACP + 12-methyl-3-oxo-tetra-decanoyl-ACP in the cytosol. 10-methyl-dodecanoyl-ACP:malonyl-[acyl-carrier-protein] C-acyltransferase (decarboxylating) (EC 2.3.1.0), no gene assigned.
- Isovaleryl-CoA + ACP => CoA + H+ + isovaleryl-ACP in the cytosol. 3-methylbutanoyl-CoA:[acyl-carrier-protein] transferase (EC 2.3.1.0), no gene assigned.
- Malonyl-acyl-carrierprotein- + isovaleryl-ACP => CO2 + ACP + 5-methyl-3-oxo-hexanoyl-ACP in the cytosol. 3-methylbutanoyl-ACP:malonyl-[acyl-carrier-protein] C-acyltransferase (decarboxylating) (EC 2.3.1.0), no gene assigned.
- 2-Methylbutyryl-CoA + ACP => CoA + H+ + 2-methylbutyryl-ACP in the cytosol. 2-methylbutanoyl-CoA:[acyl-carrier-protein] transferase (EC 2.3.1.0), no gene assigned.
- Malonyl-acyl-carrierprotein- + 2-methylbutyryl-ACP => CO2 + ACP + 4-methyl-3-oxo-hexanoyl-ACP in the cytosol. 4-methyl-3-oxo-hexanoyl-ACP:malonyl-[acyl-carrier-protein] C-acyltransferase (decarboxylating) (EC 2.3.1.0), no gene assigned.
- NADPH + H+ + 4-methyl-3-oxo-hexanoyl-ACP => NADP + 4-methyl-3-hydroxy-hexanoyl-ACP in the cytosol. 4-methyl-3-oxo-hexanoyl-ACP:NADP+ oxidoreductase (EC 1.1.1.0), no gene assigned.
- 4-methyl-3-hydroxy-hexanoyl-ACP => H2O + 4-methyl-trans-hex-2-enoyl-ACP in the cytosol. 4-methyl-3-hydroxy-hexanoyl-ACP hydro-lyase (EC 4.2.1.0), no gene assigned.
- NADH + H+ + 4-methyl-trans-hex-2-enoyl-ACP => NAD + 4-methyl-hexanoyl-ACP in the cytosol. 4-methyl-trans-hex-2-enoyl-ACP:NAD+ oxidoreductase (A-specific) (EC 1.3.1.0), no gene assigned.
- Malonyl-acyl-carrierprotein- + 4-methyl-hexanoyl-ACP => CO2 + ACP + 6-methyl-3-oxo-octanoyl-ACP in the cytosol. 4-methyl-hexanoyl-ACP:malonyl-[acyl-carrier-protein] C-acyltransferase (decarboxylating) (EC 2.3.1.0), no gene assigned.
- NADPH + H+ + 6-methyl-3-oxo-octanoyl-ACP => NADP + 6-methyl-3-hydroxy-octanoyl-ACP in the cytosol. 6-methyl-3-oxo-octanoyl-ACP:NADP+ oxidoreductase (EC 1.1.1.0), no gene assigned.
- 6-methyl-3-hydroxy-octanoyl-ACP => H2O + 6-methyl-trans-oct-2-enoyl-ACP in the cytosol. 6-methyl-3-hydroxy-octanoyl-ACP hydro-lyase (EC 4.2.1.0), no gene assigned.
- NADH + H+ + 6-methyl-trans-oct-2-enoyl-ACP => NAD + 6-methyl-octanoyl-ACP in the cytosol. 6-methyl-trans-oct-2-enoyl-ACP:NAD+ oxidoreductase (A-specific) (EC 1.3.1.0), no gene assigned.
- Malonyl-acyl-carrierprotein- + 6-methyl-octanoyl-ACP => CO2 + ACP + 8-methyl-3-oxo-decanoyl-ACP in the cytosol. 6-methyl-octanoyl-ACP:malonyl-[acyl-carrier-protein] C-acyltransferase (decarboxylating) (EC 2.3.1.0), no gene assigned.
- NADPH + H+ + 8-methyl-3-oxo-decanoyl-ACP => NADP + 8-methyl-3-hydroxy-decanoyl-ACP in the cytosol. 8-methyl-3-oxo-decanoyl-ACP:NADP+ oxidoreductase (EC 1.1.1.0), no gene assigned.
- 8-methyl-3-hydroxy-decanoyl-ACP => H2O + 8-methyl-trans-dec-2-enoyl-ACP in the cytosol. 8-methyl-3-hydroxy-decanoyl-ACP hydro-lyase (EC 4.2.1.0), no gene assigned.
- NADH + H+ + 8-methyl-trans-dec-2-enoyl-ACP => NAD + 8-methyl-decanoyl-ACP in the cytosol. 8-methyl-trans-dec-2-enoyl-ACP:NAD+ oxidoreductase (A-specific) (EC 1.3.1.0), no gene assigned.
- Malonyl-acyl-carrierprotein- + 8-methyl-decanoyl-ACP => CO2 + ACP + 10-methyl-3-oxo-dodecanoyl-ACP in the cytosol. 8-methyl-decanoyl-ACP:malonyl-[acyl-carrier-protein] C-acyltransferase (decarboxylating) (EC 2.3.1.0), no gene assigned.
- NADPH + H+ + 10-methyl-3-oxo-dodecanoyl-ACP => NADP + 10-methyl-3-hydroxy-dodecanoyl-ACP in the cytosol. 10-methyl-3-oxo-dodecanoyl-ACP:NADP+ oxidoreductase (EC 1.1.1.0), no gene assigned.
- 10-methyl-3-hydroxy-dodecanoyl-ACP => H2O + 10-methyl-trans-dodec-2-enoyl-ACP in the cytosol. 10-methyl-3-hydroxy-dodecanoyl-ACP hydro-lyase (EC 4.2.1.0), no gene assigned.
- NADH + H+ + 10-methyl-trans-dodec-2-enoyl-ACP => NAD + 10-methyl-dodecanoyl-ACP in the cytosol. 10-methyl-trans-dodec-2-enoyl-ACP:NAD+ oxidoreductase (A-specific) (EC 1.3.1.0), no gene assigned.
- NADPH + H+ + 5-methyl-3-oxo-hexanoyl-ACP => NADP + 5-methyl-3-hydroxy-hexanoyl-ACP in the cytosol. 5-methyl-3-oxo-hexanoyl-ACP:NADP+ oxidoreductase (EC 1.1.1.0), no gene assigned.
- 5-methyl-3-hydroxy-hexanoyl-ACP => H2O + 5-methyl-trans-hex-2-enoyl-ACP in the cytosol. 5-methyl-3-hydroxy-hexanoyl-ACP hydro-lyase (EC 4.2.1.0), no gene assigned.
- NADH + H+ + 5-methyl-trans-hex-2-enoyl-ACP => NAD + 5-methyl-hexanoyl-ACP in the cytosol. 5-methyl-trans-hex-2-enoyl-ACP:NAD+ oxidoreductase (A-specific) (EC 1.3.1.0), no gene assigned.
- Malonyl-acyl-carrierprotein- + 5-methyl-hexanoyl-ACP => CO2 + ACP + 7-methyl-3-oxo-octanoyl-ACP in the cytosol. 5-methyl-hexanoyl-ACP:malonyl-[acyl-carrier-protein] C-acyltransferase (decarboxylating) (EC 2.3.1.0), no gene assigned.
- NADPH + H+ + 7-methyl-3-oxo-octanoyl-ACP => NADP + 7-methyl-3-hydroxy-octanoyl-ACP in the cytosol. 7-methyl-3-oxo-octanoyl-ACP:NADP+ oxidoreductase (EC 1.1.1.0), no gene assigned.
- 7-methyl-3-hydroxy-octanoyl-ACP => H2O + 7-methyl-trans-oct-2-enoyl-ACP in the cytosol. 7-methyl-3-hydroxy-octanoyl-ACP hydro-lyase (EC 4.2.1.0), no gene assigned.
- NADH + H+ + 7-methyl-trans-oct-2-enoyl-ACP => NAD + 7-methyl-octanoyl-ACP in the cytosol. 7-methyl-trans-oct-2-enoyl-ACP:NAD+ oxidoreductase (A-specific) (EC 1.3.1.0), no gene assigned.
- Malonyl-acyl-carrierprotein- + 7-methyl-octanoyl-ACP => CO2 + ACP + 9-methyl-3-oxo-decanoyl-ACP in the cytosol. 7-methyl-octanoyl-ACP:malonyl-[acyl-carrier-protein] C-acyltransferase (decarboxylating) (EC 2.3.1.0), no gene assigned.
- NADPH + H+ + 9-methyl-3-oxo-decanoyl-ACP => NADP + 9-methyl-3-hydroxy-decanoyl-ACP in the cytosol. 9-methyl-3-oxo-decanoyl-ACP:NADP+ oxidoreductase (EC 1.1.1.0), no gene assigned.
- 9-methyl-3-hydroxy-decanoyl-ACP => H2O + 9-methyl-trans-dec-2-enoyl-ACP in the cytosol. 9-methyl-3-hydroxy-decanoyl-ACP hydro-lyase (EC 4.2.1.0), no gene assigned.
- NADH + H+ + 9-methyl-trans-dec-2-enoyl-ACP => NAD + 9-methyl-decanoyl-ACP in the cytosol. 9-methyl-trans-dec-2-enoyl-ACP:NAD+ oxidoreductase (A-specific) (EC 1.3.1.0), no gene assigned.
- Malonyl-acyl-carrierprotein- + 9-methyl-decanoyl-ACP => CO2 + ACP + 11-methyl-3-oxo-dodecanoyl-ACP in the cytosol. 9-methyl-decanoyl-ACP:malonyl-[acyl-carrier-protein] C-acyltransferase (decarboxylating) (EC 2.3.1.0), no gene assigned.
- NADPH + H+ + 11-methyl-3-oxo-dodecanoyl-ACP => NADP + 11-methyl-3-hydroxy-dodecanoyl-ACP in the cytosol. 11-methyl-3-oxo-dodecanoyl-ACP:NADP+ oxidoreductase (EC 1.1.1.0), no gene assigned.
- 11-methyl-3-hydroxy-dodecanoyl-ACP => H2O + 11-methyl-trans-dodec-2-enoyl-ACP in the cytosol. 11-methyl-3-hydroxy-dodecanoyl-ACP hydro-lyase (EC 4.2.1.0), no gene assigned.
- NADH + H+ + 11-methyl-trans-dodec-2-enoyl-ACP => NAD + 11-methyl-dodecanoyl-ACP in the cytosol. 11-methyl-trans-dodec-2-enoyl-ACP:NAD+ oxidoreductase (A-specific) (EC 1.3.1.0), no gene assigned.
- Malonyl-acyl-carrierprotein- + 11-methyl-dodecanoyl-ACP => CO2 + ACP + 13-methyl-3-oxo-tetra-decanoyl-ACP in the cytosol. 11-methyl-dodecanoyl-ACP:malonyl-[acyl-carrier-protein] C-acyltransferase (decarboxylating) (EC 2.3.1.0), no gene assigned.
- NADPH + H+ + 13-methyl-3-oxo-tetra-decanoyl-ACP => NADP + 13-methyl-3-hydroxy-tetra-decanoyl-ACP in the cytosol. 13-methyl-3-oxo-tetra-decanoyl-ACP:NADP+ oxidoreductase (EC 1.1.1.0), no gene assigned.
- 13-methyl-3-hydroxy-tetra-decanoyl-ACP => H2O + 13-methyl-trans-tetra-dec-2-enoyl-ACP in the cytosol. 13-methyl-3-hydroxy-tetra-decanoyl-ACP hydro-lyase (EC 4.2.1.0), no gene assigned.
- NADH + H+ + 13-methyl-trans-tetra-dec-2-enoyl-ACP => NAD + 13-methyl-tetra-decanoyl-ACP in the cytosol. 13-methyl-trans-tetra-dec-2-enoyl-ACP:NAD+ oxidoreductase (A-specific) (EC 1.3.1.0), no gene assigned.
- Malonyl-acyl-carrierprotein- + 13-methyl-tetra-decanoyl-ACP => CO2 + ACP + 15-methyl-3-oxo-hexa-decanoyl-ACP in the cytosol. 13-methyl-tetra-decanoyl-ACP:malonyl-[acyl-carrier-protein] C-acyltransferase (decarboxylating) (EC 2.3.1.0), no gene assigned.
- NADPH + H+ + 15-methyl-3-oxo-hexa-decanoyl-ACP => NADP + 15-methyl-3-hydroxy-hexa-decanoyl-ACP in the cytosol. 15-methyl-3-oxo-hexa-decanoyl-ACP:NADP+ oxidoreductase (EC 1.1.1.0), no gene assigned.
- 15-methyl-3-hydroxy-hexa-decanoyl-ACP => H2O + 15-methyl-trans-hexa-dec-2-enoyl-ACP in the cytosol. 15-methyl-3-hydroxy-hexa-decanoyl-ACP hydro-lyase (EC 4.2.1.0), no gene assigned.
- NADH + H+ + 15-methyl-trans-hexa-dec-2-enoyl-ACP => NAD + 15-methyl-hexa-decanoyl-ACP in the cytosol. 15-methyl-trans-hexa-dec-2-enoyl-ACP:NAD+ oxidoreductase (A-specific) (EC 1.3.1.0), no gene assigned.
- CoA + 2 H+ + 15-methyl-hexa-decanoyl-ACP => fa11coa + ACP in the cytosol. 15-methyl-hexa-decanoyl-ACP:[acyl-carrier-protein] transferase (EC 2.3.1.0), no gene assigned.
- NADPH + H+ + 12-methyl-3-oxo-tetra-decanoyl-ACP => NADP + 12-methyl-3-hydroxy-tetra-decanoyl-ACP in the cytosol. 12-methyl-3-oxo-tetra-decanoyl-ACP:NADP+ oxidoreductase (EC 1.1.1.0), no gene assigned.
- 12-methyl-3-hydroxy-tetra-decanoyl-ACP => H2O + 12-methyl-trans-tetra-dec-2-enoyl-ACP in the cytosol. 12-methyl-3-hydroxy-tetra-decanoyl-ACP hydro-lyase (EC 4.2.1.0), no gene assigned.
- NADH + H+ + 12-methyl-trans-tetra-dec-2-enoyl-ACP => NAD + 12-methyl-tetra-decanoyl-ACP in the cytosol. 12-methyl-trans-tetra-dec-2-enoyl-ACP:NAD+ oxidoreductase (A-specific) (EC 1.3.1.0), no gene assigned.
- Malonyl-acyl-carrierprotein- + 12-methyl-tetra-decanoyl-ACP => CO2 + ACP + 14-methyl-3-oxo-hexa-decanoyl-ACP in the cytosol. 12-methyl-tetra-decanoyl-ACP:malonyl-[acyl-carrier-protein] C-acyltransferase (decarboxylating) (EC 2.3.1.0), no gene assigned.
- NADPH + H+ + 14-methyl-3-oxo-hexa-decanoyl-ACP => NADP + 14-methyl-3-hydroxy-hexa-decanoyl-ACP in the cytosol. 14-methyl-3-oxo-hexa-decanoyl-ACP:NADP+ oxidoreductase (EC 1.1.1.0), no gene assigned.
- 14-methyl-3-hydroxy-hexa-decanoyl-ACP => H2O + 14-methyl-trans-hexa-dec-2-enoyl-ACP in the cytosol. 14-methyl-3-hydroxy-hexa-decanoyl-ACP hydro-lyase (EC 4.2.1.0), no gene assigned.
- NADH + H+ + 14-methyl-trans-hexa-dec-2-enoyl-ACP => NAD + 14-methyl-hexa-decanoyl-ACP in the cytosol. 14-methyl-trans-hexa-dec-2-enoyl-ACP:NAD+ oxidoreductase (A-specific) (EC 1.3.1.0), no gene assigned.
- CoA + 2 H+ + 14-methyl-hexa-decanoyl-ACP => fa12coa + ACP in the cytosol. 14-methyl-hexa-decanoyl-ACP:[acyl-carrier-protein] transferase (EC 2.3.1.0), no gene assigned.
- S-Adenosyl-homocysteine + H+ + tRNA TpsiC => S-Adenosyl-L-methionine + tRNA UpsiC in the cytosol. S-Adenosyl-L-methionine:tRNA (uracil-5-)-methyltransferase (EC 2.1.1.35), no gene assigned. KEGG R00594.
- 5-10-Methylenetetrahydrofolate + FADH2 + tRNA UpsiC => FAD + H+ + Tetrahydrofolate + tRNA TpsiC in the cytosol. 5,10-Methylenetetrahydrofolate:tRNA-UpsiC (uracil-5-)-methyltransferase (EC 2.1.1.74), no gene assigned. KEGG R03704.

Genes: BB_0137, BB_0593, BB_0344, BB_0438, BB_0461, BB_Q32, BB_0014, BB_0765, BB_0455, BB_P25, BB_N25, BB_O25, BB_R25, BB_0579, BB_0435, BB_0045, BB_0552, BB_0437, BB_0036, BB_0436, BB_0828, BB_0114, BB_S25, BB_0035, BB_L25, BB_M25, BB_0105, BB_0608, BB_0721, BB_D01, BB_D001, BB_Q88, BB_H02, BB_Q89, BB_0037, BB_0311, BB_0388, BB_0740, BB_0800, BB_0698, BB_0706, BB_0712, BB_0389, BB_0705, BB_0441, BB_0502, BB_0497, BB_0478, BB_0482, BB_0513, BB_0483, BB_0499, BB_0720, BB_0486, BB_0343, BB_0477, BB_0496, BB_0391, BB_0778, BB_0503, BB_0493, BB_0446, BB_0699, BB_0494, BB_0188, BB_0485, BB_0587, BB_0788, BB_0490, BB_0372, BB_0339, BB_0226, BB_0135, BB_0396, BB_0390, BB_0500, BB_0501, BB_0338, BB_0387, BB_0229, BB_0251, BB_0112, BB_0005, BB_0113, BB_0386, BB_0484, BB_0615, BB_0479, BB_0440, BB_0101, BB_0350, BB_0233, BB_0220, BB_0514, BB_0703, BB_0481, BB_0599, BB_0594, BB_0392, BB_0695, BB_0489, BB_0804, BB_0256, BB_0341, BB_0115, BB_0780, BB_0491, BB_0738, BB_0492, BB_0189, BB_0495, BB_0833, BB_0488, BB_0370, BB_0064, BB_0342, BB_0487, BB_0480, BB_0123, BB_0407, BB_0727, BB_0730, BB_0732, BB_0061